# Cardiolipin Biosynthesis CL(18:1(9Z)/18:3(6Z,9Z,12Z)/18:3(9Z,12Z,15Z)/22:1(13Z)) (SMP0081665, PW082681)

Organism: Arabidopsis thaliana
Category: Metabolic

## Description
Cardiolipin (CL) is an important component of the inner mitochondrial membrane, and it is essential for the optimal function of numerous enzymes that are involved in mitochondrial energy metabolism (Wikipedia). Cardiolipin biosynthesis occurs mainly in the mitochondria. All membrane-localized enzymes are coloured dark green in the image. First, dihydroxyacetone phosphate (or glycerone phosphate) from glycolysis is used by the chloroplastic enzyme glycerol-3-phosphate dehydrogenase [NAD(+)] to synthesize sn-glycerol 3-phosphate. Second, the mitochondrial enzyme glycerol-3-phosphate acyltransferase esterifies an acyl-group to the sn-1 position of sn-glycerol 3-phosphate to form 1-acyl-sn-glycerol 3-phosphate (lysophosphatidic acid or LPA). Third, the enzyme 1-acyl-sn-glycerol-3-phosphate acyltransferase converts LPA into phosphatidic acid (PA or 1,2-diacyl-sn-glycerol 3-phosphate) by esterifying an acyl-group to the sn-2 position of the glycerol backbone. PA is then transferred to the inner mitochondrial membrane to continue cardiolipin synthesis. Fourth, magnesium-dependent phosphatidate cytidylyltransferase catalyzes the conversion of PA into CDP-diacylglycerol. Fifth, CDP-diacylglycerol--glycerol-3-phosphate 3-phosphatidyltransferase synthesizes phosphatidylglycerophosphate (PGP). Sixth, phosphatidylglycerophosphatase and protein-tyrosine phosphatase dephosphorylates PGP to form phosphatidylglycerol (PG). Last, cardiolipin synthase catalyzes the synthesis of cardiolipin by transferring a phosphatidyl group from a second CDP-diacylglycerol to PG. It requires a divalent metal cation cofactor.

## Steps
1. NADH + Dihydroxyacetone phosphate + Hydrogen Ion => NAD + Glycerol 3-phosphate; enzyme: Glycerol-3-phosphate dehydrogenase [NAD(+)], chloroplastic (DHAPRD)
2. Oleoyl-CoA + Glycerol 3-phosphate => Coenzyme A + LPA(18:1(9Z)/0:0); enzyme: glycerol-3-phosphate acyltransferase 1 (GPAT1)
3. LPA(18:1(9Z)/0:0) + gamma-Linolenoyl-CoA => Coenzyme A + PA(18:1(9Z)/18:3(6Z,9Z,12Z)); enzyme: 1-acyl-sn-glycerol-3-phosphate acyltransferase 3 (LPAT3)
4. Transport: PA(18:1(9Z)/18:3(6Z,9Z,12Z)) [Mitochondrial Outer Membrane] => PA(18:1(9Z)/18:3(6Z,9Z,12Z)) [Mitochondrial Inner Membrane]
5. Cytidine triphosphate + PA(18:1(9Z)/18:3(6Z,9Z,12Z)) => CDP-DG(18:1(9Z)/18:3(6Z,9Z,12Z)) + Pyrophosphate; enzyme: Phosphatidate cytidylyltransferase 1 (CDS1); EC 2.7.7.41
6. CDP-DG(18:1(9Z)/18:3(6Z,9Z,12Z)) + Glycerol 3-phosphate => Cytidine monophosphate + PGP(18:1(9Z)/18:3(6Z,9Z,12Z)); enzyme: CDP-diacylglycerol--glycerol-3-phosphate 3-phosphatidyltransferase 1, chloroplastic (PGP1); EC 2.7.8.5
7. Water + PGP(18:1(9Z)/18:3(6Z,9Z,12Z)) => PG(18:1(9Z)/18:3(6Z,9Z,12Z)) + Phosphate; enzyme: Putative dual specificity protein phosphatase DSP8 (AT2G35680)
8. CDP-DG(18:3(9Z,12Z,15Z)/22:1(13Z)) + PG(18:1(9Z)/18:3(6Z,9Z,12Z)) => Cytidine monophosphate + CL(18:1(9Z)/18:3(6Z,9Z,12Z)/18:3(9Z,12Z,15Z)/22:1(13Z)); enzyme: Cardiolipin synthase (CMP-forming), mitochondrial (CLS)

## Linked pathways
Glycolysis via Dihydroxyacetone phosphate

## Proteins
Cardiolipin synthase (CMP-forming), mitochondrial (CLS, Q93YW7); Phosphatidate cytidylyltransferase 1 (CDS1, O04928); 1-acyl-sn-glycerol-3-phosphate acyltransferase 3 (LPAT3, Q9SYC8); Putative dual specificity protein phosphatase DSP8 (AT2G35680, Q9ZQP1); glycerol-3-phosphate acyltransferase 1 (GPAT1, Q9SHJ5); CDP-diacylglycerol--glycerol-3-phosphate 3-phosphatidyltransferase 1, chloroplastic (PGP1, O80952); Glycerol-3-phosphate dehydrogenase [NAD(+)] 1, chloroplastic (DHAPRD, Q9SCX9)

## Metabolites
CDP-DG(18:1(9Z)/18:3(6Z,9Z,12Z)); CDP-DG(18:3(9Z,12Z,15Z)/22:1(13Z)); CL(18:1(9Z)/18:3(6Z,9Z,12Z)/18:3(9Z,12Z,15Z)/22:1(13Z)); Coenzyme A; Cytidine monophosphate; Cytidine triphosphate; Dihydroxyacetone phosphate; Glycerol 3-phosphate; Hydrogen Ion; LPA(18:1(9Z)/0:0); NAD; NADH; Oleoyl-CoA; PA(18:1(9Z)/18:3(6Z,9Z,12Z)); PG(18:1(9Z)/18:3(6Z,9Z,12Z)); PGP(18:1(9Z)/18:3(6Z,9Z,12Z)); Phosphate; Pyrophosphate; Water; gamma-Linolenoyl-CoA

## References
PMID 22409430, PMID 22303259